698958.3 (emmamglass/Gardnerella_Pangenome), a genome-scale metabolic model of Gardnerella pickettii 00703Bmash: subsystems with one or two reactions
The model file names no subsystems; reactions are grouped by the subsystem or pathway that their identifiers have in BiGG, VMH, KEGG or MetaCyc, so a group may be only a fragment of its pathway.
Gene identifiers with a prefix, such as gvh:HMPREF9231_0569, appear to be sequence matches in KEGG and can belong to other species.

base-degraded thiamine salvage
- NH3 + Toxopyrimidine -> (4-amino-2-methylpyrimidin-5-yl)methanaminium + H2O + H+ in the cytosol. 4-amino-5-aminomethyl-2-methylpyrimidine aminohydrolase (EC 3.5.99.2), encoded by gvh:HMPREF9231_0569.

Citrate cycle (TCA cycle)
- L-Malate <-> H2O + Fumarate in the cytosol. Fumarate Hydratase (EC 4.2.1.2), encoded by ccv:CCV52592_0433.
- Succinate + Q <-> QH2 + Fumarate in the cytosol. Complex_II (EC 1.3.5.1), encoded by gvg:HMPREF0421_20564 or gvh:HMPREF9231_0611.

Chloroalkane and chloroalkene degradation
- Ethyne + H2O + ATP + H+ + Reducedferredoxin <-> Ethylene + ADP + Phosphate + Oxidizedferredoxin in the cytosol. Reduced Ferredoxin:Acetylene Oxidoreductase (Atp-Hydrolysing) (EC 1.18.6.1), encoded by mmob:F6R98_04795 or cyp:PCC8801_1785.
- cis-3-Chloro-2-propene-1-ol + NAD <-> cis-3-Chloroallyl aldehyde + NADH + H+ in the cytosol. cis-3-Chloro-2-propene-1-ol:NAD+ oxidoreductase (EC 1.1.1.1), encoded by gvg:HMPREF0421_20841 or gvh:HMPREF9231_0240.

N-Glycan biosynthesis
- GDP-mannose + Dolichyl phosphate + H+ <-> Dolichyl phosphate D-mannose + GDP in the cytosol. GDPmannose:dolichyl-phosphate O-beta-D-mannosyltransferase (EC 2.4.1.83), encoded by dti:Desti_4859.

molybdenum cofactor biosynthesis
- Molybdate + 5'-O-{[({[(5aR,8R,9aR)-2-amino-4-oxo-6-sulfanyl-7-sulfido-3,5,5a,8,9a,10-hexahydro-4H-pyrano[3,2-g]pteridin-8-yl]methoxy}phosphinato)oxy]phosphinato}adenosine + H+ <-> Mo-molybdopterin + H2O + AMP in the cytosol. Adenylyl-Molybdopterin:Molybdate Molybdate Transferase (Amp-Forming) (EC 2.10.1.1), encoded by aai:AARI_04680 or iva:Isova_2221.

superpathway of seleno-compound metabolism
- O-Acetyl-L-serine + Selenide <-> Selenocysteine + Acetate in the cytosol. O3-Acetyl-L-serine acetate-lyase (adding hydrogen sulfide) (EC 2.5.1.47), encoded by pfla:Pflav_073950 or gvg:HMPREF0421_21031.

Steroid hormone biosynthesis
- Estrone 3-sulfate + H2O -> Estrone + Sulfate + H+ in the cytosol. Estrone 3-sulfate sulfohydrolase (EC 3.1.6.1, 3.1.6.2), encoded by vir:X953_15095.

D-Alanine metabolism
- L-Alanine <-> D-Alanine in the cytosol. ALAR (EC 5.1.1.1), encoded by rrs:RoseRS_2559 or gvg:HMPREF0421_20911.
- 2 D-Alanine + ATP -> ADP + Phosphate + H+ + Ala-Ala in the cytosol. ALAALAr (EC 6.3.2.4), encoded by gvg:HMPREF0421_20313.

Chlorocyclohexane and chlorobenzene degradation
- Chloroacetic acid + H2O <-> Cl- + H+ + Glycolate in the cytosol. Chloroacetic acid halidohydrolase (EC 3.8.1.2, 3.8.1.3), encoded by gvg:HMPREF0421_20683.

Taurine and hypotaurine metabolism
- Phosphate + Acetyl-CoA <-> Acetylphosphate + CoA in the cytosol. Acetyl-Coa:Phosphate Acetyltransferase (EC 2.3.1.8), encoded by gvh:HMPREF9231_0975.
- ATP + Acetate <-> ADP + Acetylphosphate in the cytosol. Acetate Kinase (Ec:2.7.2.1) (EC 2.7.2.15), encoded by gvh:HMPREF9231_0976.

Pentose and glucuronate interconversions
- 2-Dehydro-3-deoxy-D-xylonate <-> Pyruvate + Glycolaldehyde in the cytosol. 2-Dehydro-3-Deoxy-D-Pentonate Glycolaldehyde-Lyase (Pyruvate-Forming) (EC 4.1.2.28), encoded by est:DN752_12410 or gvh:HMPREF9231_0874.
- UTP + Glucose-1-phosphate <-> PPi + UDP-glucose in the cytosol. GALU (EC 2.7.7.9), encoded by gvh:HMPREF9231_0746.

Biosynthesis of ansamycins
- Aminofructose 6-phosphate + ribose-5-phosphate <-> Iminoerythrose 4-phosphate + Sedoheptulose7-phosphate in the cytosol. 1-deoxy-1-imino-D-erythrose 4-phosphate synthase (EC 2.2.1.1), encoded by apv:Apar_0129 or gva:HMPREF0424_0902.

Histidine metabolism
- imidazole acetol-phosphate + L-Glutamate <-> L-histidinol-phosphate + 2-Oxoglutarate in the cytosol. 5-Amino-2-oxopentanoate:2-oxoglutarate aminotransferase (EC 2.6.1.9), encoded by gvh:HMPREF9231_0222.
- H+ + L-Histidine -> Histamine + CO2 in the cytosol. L-Histidine Carboxy-Lyase (Histamine-Forming) (EC 4.1.1.22, 4.1.1.28), no gene assigned.

Naphthalene degradation
- (2-Naphthyl)methanol + NAD <-> 2-Naphthaldehyde + NADH + H+ in the cytosol. Alcohol:Nad+ Oxidoreductase (EC 1.1.1.1), encoded by gvg:HMPREF0421_20841 or gvh:HMPREF9231_0240.
- 1-Naphthalenemethanol + NAD <-> 1-Naphthaldehyde + NADH + H+ in the cytosol. 1-Hydroxymethylnaphthalene:Nad+ Oxidoreductase (EC 1.1.1.1), encoded by gvg:HMPREF0421_20841 or gvh:HMPREF9231_0240.

Fatty Acid Degradation
- 1-Alcohol + NAD <-> RCHO + NADH + H+ in the cytosol. primary_alcohol:NAD+ oxidoreductase (EC 1.1.1.1, 1.1.1.71), encoded by gvg:HMPREF0421_20841 or gvh:HMPREF9231_0240.
- 2 Acetyl-CoA <-> Acetoacetyl-CoA + CoA in the cytosol. Acetyl-Coa C-Acyltransferase, Putative / 3-Ketoacyl-Coa Thiolase, Putative (EC 2.3.1.9), encoded by gvh:HMPREF9231_0432.

Retinol metabolism
- Retinol + NAD <-> Retinal + NADH + H+ in the cytosol. Retinol Dehydrogenase (EC 1.1.1.1, 1.1.1.105), encoded by gvg:HMPREF0421_20841.

Methane metabolism
- Glycerone-phosphate + Glyceraldehyde3-phosphate <-> D-fructose-1,6-bisphosphate in the cytosol. Fructose-Bisphosphate Aldolase, Putative (EC 4.1.2.13), encoded by gvg:HMPREF0421_20056.
- CO2 + 3 H+ + Reducedferredoxin <-> CO + H2O + Oxidizedferredoxin in the cytosol. carbon-monoxide,water:ferredoxin oxidoreductase (EC 1.2.7.4), encoded by cthm:CFE_0172.

Cyanoamino acid metabolism
- H2O + (R)-Prunasin <-> Mandelonitrile + ALPHA-D-GLUCOSE in the cytosol. (R)-Prunasin beta-D-glucohydrolase (EC 3.2.1.118), encoded by now:GBF35_11770.
- (R)-Prunasin + ALPHA-D-GLUCOSE <-> (R)-Amygdalin + H2O in the cytosol. amygdalin beta-glucosidase (EC 3.2.1.117), encoded by now:GBF35_11770.

Phenylpropanoid biosynthesis
- beta-D-Glucosyl-2-coumarinate + H2O <-> 2-Coumarinate + beta-D-Glucose in the cytosol. Beta-D-Glucosyl-2-Coumarinate Glucohydrolase (EC 3.2.1.21), encoded by now:GBF35_11770.

enterobacterial common antigen biosynthesis
- UDP-N-acetylglucosamine + Undecaprenylphosphate <-> Undecaprenyl diphospho N-acetyl-glucosamine + UMP in the cytosol. Udp-N-Acetyl-D-Glucosamine:Undecaprenyl-Phosphate N-Acetyl-D-Glucosamine Phosphotransferase (EC 2.7.8.33), encoded by gvg:HMPREF0421_20944.

Caprolactam degradation
- 2-Oxepanone + H2O -> 6-Hydroxyhexanoate + H+ in the cytosol. epsilon-Caprolactone lactonohydrolase (EC 3.1.1.-, 3.1.1.17), encoded by lmoi:VV02_08280.

S-methyl-5'-thioadenosine degradation III
- 5-Methylthioadenosine + H2O + H+ <-> 5'-Deoxy-5'-methylthioinosine + NH3 in the cytosol. S-Methyl-5'-Thioadenosine Amidohydrolase (EC 3.5.4.31), encoded by tgg:A3K92_09005.

cyanate degradation
- H+ + H2CO3 <-> H2O + CO2 in the cytosol. Carbonic acid hydro-lyase (EC 4.2.1.1), encoded by gvh:HMPREF9231_0030.

lactose degradation II
- 3-Ketolactose + H2O <-> 3-Keto-beta-D-galactose + beta-D-Glucose in the cytosol. 3-Ketolactose Hydrolase (EC 3.2.1.23), encoded by lrs:PX52LOC_03356 or nao:Y958_30200.

Sulfur metabolism
- Alkanesulfonate + FMNH2 + O2 <-> H2O + FMN + Sulfite + RCHO in the cytosol. alkanesulfonate, reduced-FMN:oxygen oxidoreductase (EC 1.14.14.5), encoded by pam:PANA_1376.

Biotin metabolism
- BIOT + ATP -> Biotinyl-5-AMP + PPi in the cytosol. Biotin:CoA ligase (AMP-forming) (EC 6.2.1.11, 6.3.4.10, 6.3.4.11), encoded by dga:DEGR_01000 or gvh:HMPREF9231_1192.
- Apo-[carboxylase] + Biotinyl-5-AMP <-> AMP + 2 H+ + Holo-[carboxylase] in the cytosol. Biotinyl-5'-AMP:apo-[carboxylase] ligase (AMP-forming) (EC 6.3.4.10, 6.3.4.11, 6.3.4.15), encoded by dga:DEGR_01000 or gvh:HMPREF9231_1192.

Butirosin and neomycin biosynthesis
- NADPH + FMN + H+ <-> NADP + FMNH2 in the cytosol. FMN reductase (EC 1.5.1.-, 1.5.1.29, 1.5.1.38), encoded by gvg:HMPREF0421_20229.

Styrene degradation
- Acrylamide + H2O -> Acrylate + NH3 in the cytosol. Acrylamidase (EC 3.5.1.4), encoded by vei:Veis_0353 or lagg:B0E33_10030.

Glycosphingolipid biosynthesis - ganglio series
- GM2 + H2O <-> N-Acetyl-beta-D-galactosamine + GM3 in the cytosol. N-Acetyl-D-galactosaminyl-(N-acetylneuraminyl)-D-galactosyl-D- glucosylceramide N-acetylhexosaminohydrolase (EC 3.2.1.52), encoded by acel:acsn021_26320 or gdj:Gdia_1396.

Glutathione metabolism
- R-S-Cysteinylglycine + H2O <-> R-S-Alanine + Glycine in the cytosol. Cytosol Aminopeptidase (EC 3.4.11.1, 3.4.11.2, 3.4.11.23), encoded by gvg:HMPREF0421_21190.
- Cys-Gly + H2O <-> Glycine + L-Cysteine in the cytosol. L-cysteinylglycine dipeptidase (EC 3.4.11.1, 3.4.11.2, 3.4.11.23), encoded by gvg:HMPREF0421_21190.

Nitrotoluene degradation
- 2,4-Diamino-6-nitrotoluene <-> 2,4-Diamino-6-hydroxylaminotoluene in the cytosol. rxn07824 (EC 1.12.99.6, 1.2.7.1, 1.2.99.2), encoded by cthm:CFE_0172.

Butanoate metabolism
- 4-Oxobutanoate + NADH + H+ <-> 4-Hydroxybutanoate + NAD in the cytosol. 4-Hydroxybutanoate:NAD+ oxidoreductase (EC 1.1.1.61, 1.2.1.16), encoded by gvh:HMPREF9231_0570.
- Butanal + NAD + CoA <-> NADH + H+ + Butyryl-CoA in the cytosol. butanal dehydrogenase (EC 1.2.1.10, 1.2.1.57, 1.2.1.87), encoded by gvh:HMPREF9231_0240.

Ascorbate and aldarate metabolism
- L-Ascorbate + Protein N-pros-phosphohistidine <-> L-Ascorbate 6-phosphate + Protein histidine in the cytosol. rxn07486 (EC 2.7.1.69), encoded by gvh:HMPREF9231_0676.

Zeatin biosynthesis
- tRNA + DMAPP <-> tRNA containing 6-isopentenyladenosine + PPi in the cytosol. delta2-isopentenyl-diphosphate:tRNA isopentenyltransferase (EC 2.5.1.75), encoded by gvh:HMPREF9231_0969.

Synthesis and degradation of ketone bodies
- H2O + Acetyl-CoA + Acetoacetyl-CoA -> CoA + H+ + HMG-CoA in the cytosol. Hydroxymethylglutaryl Coa Synthase, Mitochondrial (EC 2.3.3.10, 4.1.3.5), encoded by gvh:HMPREF9231_0430.

yersiniabactin biosynthesis
- (salicyl)adenylate + NADPH + 3 S-Adenosyl-L-methionine + 8 H+ + Malonyl-CoA + 3 L-Cysteine -> Yersiniabactin + 8 H2O + NADP + CoA + AMP + 3 S-Adenosyl-homocysteine in the cytosol. yersiniabactin synthase, no gene assigned.
- 6 NADPH + 3 S-Adenosyl-L-methionine + 3 H+ + Malonyl-CoA + 3 L-Cysteine + (salicyl)adenylate <-> 8 H2O + 6 NADP + CoA + AMP + Yersiniabactin in the cytosol. rxn44229_c, no gene assigned.

superpathway of coenzyme A biosynthesis III (mammals)
- ADP + H+ -> ATP + PAN in the cytosol. type III pantothenate kinase (EC 2.7.1.33), no gene assigned.

superpathway of chorismate metabolism
- L-Glutamate -> L-Glutamine + Chorismate in the cytosol. rxn47399_c (EC 2.6.1.85), no gene assigned.

indolmycin biosynthesis
- Pyruvate + L-Tryptophan -> L-Alanine in the cytosol. rxn46162_c (EC 2.6.1.99), no gene assigned.

hydrogen sulfide biosynthesis II (mammalian)
- L-Cysteine <-> (2R)-2-azaniumyl-4-{[(2R)-2-azaniumyl-2-carboxylatoethyl]sulfanyl}butanoate + H2S in the cytosol. rxn45238_c, no gene assigned.

superpathway of indole-3-acetate conjugate biosynthesis
- ATP + L-Leucine + Indoleacetate -> PPi + AMP + H+ in the cytosol. rxn46381_c, no gene assigned.

assimilatory sulfate reduction II
- 3 H2O + H2S + 6 Oxidized-ferredoxins <-> 6 H+ + Sulfite + 6 Reduced-ferredoxins in the cytosol. SULFITE-REDUCTASE-FERREDOXIN-RXN (EC 1.8.7.1), no gene assigned.

L-methionine biosynthesis I
- (2R)-2-azaniumyl-4-{[(2R)-2-azaniumyl-2-carboxylatoethyl]sulfanyl}butanoate <-> Homocysteine + Dehydroalanine in the cytosol. rxn42332_c, no gene assigned.

sulfur oxidation II (Fe+3-dependent)
- S-Sulfanylglutathione + 3 H2O + 4 fe3 -> GSH + 5 H+ + Sulfite + 4 Fe2+ in the cytosol. SULFFEOXIDO-RXN, no gene assigned.

ribose phosphorylation
- ATP + beta-D-Ribofuranose <-> ADP + H+ + ribose-5-phosphate in the cytosol. Deoxyribokinase (EC 2.7.1.15), no gene assigned.

Steroid biosynthesis
- Squalene 2,3-oxide <-> Cycloartenol in the cytosol. (S)-2,3-Epoxysqualene mutase (cyclizing, cycloartenol-forming) (EC 5.4.99.8), no gene assigned.

sulfide oxidation IV (metazoa)
- GSH + H2S2O3 <-> Sulfite + S-Sulfanylglutathione in the cytosol. rxn40668_c, no gene assigned.

oleate biosynthesis III (cyanobacteria)
- Glycerol-3-phosphate + Stearoyl-[acyl-carrier protein] <-> ACP + 1-octadecanoyl-sn-glycerol 3-phosphate in the cytosol. glycerol-3-phosphate acyltransferase (C18:0), no gene assigned.

lovastatin biosynthesis
- 11 NADPH + S-Adenosyl-L-methionine + Acetyl-CoA + 18 H+ + 8 Malonyl-CoA -> 6 H2O + 11 NADP + 9 CoA + 8 CO2 + S-Adenosyl-homocysteine + Dihydromonacolin L in the cytosol. Acyl-Coa:Malonyl-Coa C-Acyltransferase (Decarboxylating, Oxoacyl- And Enoyl-Reducing, Thioester-Hydrolysing) (EC 2.3.1.161), no gene assigned.

hydrogen production I
- NAD + 2 H2 + 2 Oxidized-ferredoxins <-> NADH + 3 H+ + 2 Reduced-ferredoxins in the cytosol. bifurcating [FeFe] hydrogenase (EC 1.12.1.4), no gene assigned.

heptadecane biosynthesis
- ATP + ocdca + ACP <-> PPi + AMP + H+ + Stearoyl-[acyl-carrier protein] in the cytosol. long-chain-fatty-acid-[acyl-carrier-protein] ligase (18:0), no gene assigned.

nitrogen fixation I (ferredoxin)
- 16 H2O + 16 ATP + N2 + 8 Reduced-ferredoxins <-> 16 ADP + 16 Phosphate + 2 NH3 + 6 H+ + H2 + 8 Oxidized-ferredoxins in the cytosol. NITROGENASE-RXN (EC 1.18.6.1), no gene assigned.

archaetidylserine and archaetidylethanolamine biosynthesis
- 16 Oxidized-ferredoxins + (2S)-2,3-bis{[(3R,7R,11R)-3,7,11,15-tetramethylhexadecyl]oxy}propyl phosphate <-> 16 H+ + 2,3-Bis-O-(geranylgeranyl)glycerol 1-phosphate + 16 Reduced-ferredoxins in the cytosol. rxn45744_c, no gene assigned.